AGORA2 Escherichia coli DEC14A: Tetrahydrobiopterin metabolism
Organism: Escherichia coli DEC14A
3 reactions and 2 genes.

1. 6, 7-Dihydropteridine Reductase (DHPR), EC 1.5.1.34
   6,7-dihydrobiopterin + proton + Nicotinamide adenine dinucleotide - reduced → Nicotinamide adenine dinucleotide + 5,6,7,8-tetrahydrobiopterin  (cytosol)
   Genes: BE34_RS19435

2. GTP Cyclohydrolase I (GTPCI), EC 3.5.4.16
   GTP + Water → 7,8-dihydroneopterin 3-triphosphate(4-) + Formate + proton  (cytosol)
   Genes: 868201.3.2344_1.peg

3. NADPH:6, 7-Dihydropteridine Oxidoreductase Ec:1.5.1.34 (r0398)
   6,7-dihydrobiopterin + proton + Nicotinamide adenine dinucleotide phosphate - reduced → Nicotinamide adenine dinucleotide phosphate + 5,6,7,8-tetrahydrobiopterin  (cytosol)
   Genes: BE34_RS19435

Genes: BE34_RS19435, 868201.3.2344_1.peg